One subsystem of 698952.3 (emmamglass/bacterialvaginosis_interactions), a genome-scale metabolic model of Gardnerella vaginalis 0288E: 3 reactions and 5 genes.
The model file names no subsystems; reactions are grouped by the subsystem or pathway that their identifiers have in BiGG, VMH, KEGG or MetaCyc, so a group may be only a fragment of its pathway.
The model names genes by KEGG entries, such as gvg:HMPREF0421_20490. These are probably homologs, not this organism's own genes.

reaction | equation | compartment | EC | gene rule | PMID
Glutamate Racemase | L-Glutamate <=> D-Glutamate | cytosol | 5.1.1.3 | gvg:HMPREF0421_20490 | -
UDP-N-acetylmuramoyl-L-alanine:D-glutamate ligase(ADP-forming) | UDP-N-acetylmuramoyl-L-alanine + D-Glutamate + ATP => UDP-N-acetylmuramoyl-L-alanyl-D-glutamate + ADP + Phosphate + H+ | cytosol | 6.3.2.9 | gvh:HMPREF9231_1085 or bsca:BBSC_1826 | -
UDP-N-acetylmuramate:L-alanine ligase (ADP-forming) | ATP + L-Alanine + UDP-MurNAc => ADP + Phosphate + H+ + UDP-N-acetylmuramoyl-L-alanine | cytosol | 6.3.2.8 | ndk:I601_2734 or gvg:HMPREF0421_20475 | -

Genes: gvh:HMPREF9231_1085, bsca:BBSC_1826, gvg:HMPREF0421_20490, ndk:I601_2734, gvg:HMPREF0421_20475

Subsystem: D-Glutamine and D-glutamate metabolism